Hyphomicrobium-nitrativorans (paromita98/RECONSTRUCTION-OF-GENOME-SCALE-METABOLIC-MODEL): hydrogen production III
Organism: Hyphomicrobium nitrativorans
5 reactions and 2 genes.

reaction | equation | compartment | EC | gene rule | PMID
hydrogen:ferredoxin oxidoreductase | 2 H+ + 2 Reducedferredoxin -> 2 Oxidizedferredoxin + H2 | cytosol | 1.12.7.2 | NC_022997_1_2106093_2107280 and NC_022997_1_3331882_3330875 | -
ferredoxin hydrogenase (chemiosmosis) | 4 H+ [cytosol] + 2 Reducedferredoxin [cytosol] <-> 2 H+ [extracellular space] + 2 Oxidizedferredoxin [cytosol] + H2 [cytosol] | several | 1.12.7.2 | NC_022997_1_2106093_2107280 and NC_022997_1_3331882_3330875 | -
hydrogenase (ubiquinone-8: 2 protons) (periplasm) | 2 H+ [cytosol] + H2 [cytosol] + Ubiquinone-8 [cytosol] -> 2 H+ [extracellular space] + Ubiquinol-8 [cytosol] | several | 1.12.7.2 | NC_022997_1_2106093_2107280 and NC_022997_1_3331882_3330875 | -
Hydrogenase (menaquinone8: 2 protons) (periplasm) | 2 H+ [cytosol] + H2 [cytosol] + Menaquinone 8 [cytosol] -> 2 H+ [extracellular space] + Menaquinol 8 [cytosol] | several | 1.12.7.2 | NC_022997_1_2106093_2107280 and NC_022997_1_3331882_3330875 | -
Hydrogenase (Demethylmenaquinone-8: 2 protons) (periplasm) | 2 H+ [cytosol] + H2 [cytosol] + 2-Demethylmenaquinone 8 [cytosol] -> 2 H+ [extracellular space] + 2-Demethylmenaquinol 8 [cytosol] | several | 1.12.7.2 | NC_022997_1_2106093_2107280 and NC_022997_1_3331882_3330875 | -

Genes: NC_022997_1_2106093_2107280, NC_022997_1_3331882_3330875